Biosynthesis of nucleotide sugars - Neobacillus niacini
KEGG pathway nna01250
Organism: Neobacillus niacini (Prokaryotes > Bacteria > Bacilli > Neobacillus)
Derived from the reference map by orthology, which does not show that the pathway is active here.
Only part of this genome's gene assignments is listed here.
Class: Pathway map

UDP-GlcNAc biosynthesis, prokaryotes, Fru-6P => UDP-GlcNAc (module M00909, complete in this genome)
(1) D-Fructose 6-phosphate => D-Glucosamine 6-phosphate. L-Glutamine + D-Fructose 6-phosphate <=> L-Glutamate + D-Glucosamine 6-phosphate (R00768, EC 2.6.1.16). Catalysed by glutamine---fructose-6-phosphate transaminase (isomerizing): glmS (ACN6MT_02895).
(2) D-Glucosamine 6-phosphate => alpha-D-Glucosamine 1-phosphate. Reaction R02060.
(3) alpha-D-Glucosamine 1-phosphate => N-Acetyl-alpha-D-glucosamine 1-phosphate. Acetyl-CoA + alpha-D-Glucosamine 1-phosphate <=> CoA + N-Acetyl-alpha-D-glucosamine 1-phosphate (R05332, EC 2.3.1.157). Catalysed by bifunctional UDP-N-acetylglucosamine pyrophosphorylase / glucosamine-1-phosphate N-acetyltransferase: glmU (ACN6MT_03800).
(4) N-Acetyl-alpha-D-glucosamine 1-phosphate => UDP-N-acetyl-alpha-D-glucosamine. UTP + N-Acetyl-alpha-D-glucosamine 1-phosphate <=> Diphosphate + UDP-N-acetyl-alpha-D-glucosamine (R00416, EC 2.7.7.23). Catalysed by bifunctional UDP-N-acetylglucosamine pyrophosphorylase / glucosamine-1-phosphate N-acetyltransferase: glmU.

UDP-Glc biosynthesis, Glc => UDP-Glc (module M00549, complete in this genome)
(1) alpha-D-Glucose => alpha-D-Glucose 6-phosphate. ATP + alpha-D-Glucose <=> ADP + alpha-D-Glucose 6-phosphate (R01786, EC 2.7.1.2). Catalysed by glucokinase: ACN6MT_22810.
(2) alpha-D-Glucose 6-phosphate => D-Glucose 1-phosphate. Reaction R00959.
(3) D-Glucose 1-phosphate => UDP-glucose. UTP + D-Glucose 1-phosphate <=> Diphosphate + UDP-glucose (R00289, EC 2.7.7.9). Catalysed by UTP--glucose-1-phosphate uridylyltransferase: galU (ACN6MT_06125), galU (ACN6MT_09095), galU (ACN6MT_21445).

dTDP-L-Rha biosynthesis, Glc-1P => dTDP-L-Rha (module M00793, complete in this genome)
(1) D-Glucose 1-phosphate => dTDP-glucose. Reaction R02328.
(2) dTDP-glucose => dTDP-4-oxo-6-deoxy-D-glucose. dTDP-glucose <=> dTDP-4-oxo-6-deoxy-D-glucose + H2O (R06513, EC 4.2.1.46). Catalysed by dTDP-glucose 4,6-dehydratase: rfbB (ACN6MT_06205), rfbB (ACN6MT_09220).
(3) dTDP-4-oxo-6-deoxy-D-glucose => dTDP-4-dehydro-beta-L-rhamnose. Reaction R06514.
(4) dTDP-4-dehydro-beta-L-rhamnose => dTDP-L-rhamnose. dTDP-L-rhamnose + NADP+ <=> dTDP-4-dehydro-beta-L-rhamnose + NADPH + H+ (R02777, EC 1.1.1.133). Catalysed by dTDP-4-dehydrorhamnose reductase: rfbD (ACN6MT_09225).

Further reactions
* UDP-2-acetamido-4-amino-2,4,6-trideoxy-alpha-D-glucose => UDP-2-acetamido-4-(D-alanylamino)-2,4,6-trideoxy-alpha-D-glucopyranose. UDP-2-acetamido-4-amino-2,4,6-trideoxy-alpha-D-glucose + D-Alanine <=> UDP-2-acetamido-4-(D-alanylamino)-2,4,6-trideoxy-alpha-D-glucopyranose + H2O (R12557). Catalysed by UDP-N-acetylbacillosamine alanyltransferase: ACN6MT_10375.
* D-Glucose 1-phosphate => CDP-glucose. CTP + D-Glucose 1-phosphate <=> Diphosphate + CDP-glucose (R00956, EC 2.7.7.33). Catalysed by glucose-1-phosphate cytidylyltransferase: rfbF (ACN6MT_17400).
* UDP-N-acetyl-alpha-D-glucosamine <=> UDP-N-acetyl-D-mannosamine (R00420, EC 5.1.3.14). Catalysed by UDP-N-acetylglucosamine 2-epimerase (non-hydrolysing): wecB (ACN6MT_06070), wecB (ACN6MT_09085).
* UDP-glucose <=> UDP-alpha-D-galactose (R00291, EC 5.1.3.2). Catalysed by UDP-glucose 4-epimerase: galE (ACN6MT_01145).
* alpha-D-Glucose 6-phosphate <=> D-Fructose 6-phosphate (R13199, EC 5.3.1.9). Catalysed by glucose-6-phosphate isomerase: ACN6MT_10190.

Modules complete in this genome
* UDP-Glc biosynthesis, Glc => UDP-Glc (M00549)
* dTDP-L-Rha biosynthesis, Glc-1P => dTDP-L-Rha (M00793)
* UDP-GlcNAc biosynthesis, prokaryotes, Fru-6P => UDP-GlcNAc (M00909)
* UDP-MurNAc biosynthesis, Fru-6P => UDP-MurNAc (M00995)
* UDP-ManNAcA biosynthesis, UDP-GlcNAc => UDP-ManNAcA (M01014)
